One subsystem of PJ (cumbof/muODE), a genome-scale metabolic model of an organism or community that the file does not name: 21 reactions and 18 genes.

- ATP + Acetate <=> ADP + Acetylphosphate in the cytosol. ATP:acetate phosphotransferase (EC 2.7.2.1), encoded by CP102285_1_2866 or CP102285_1_3835. KEGG R00315; MetaNetX MNXR95269.
- Phosphate + Acetyl-CoA <=> CoA + Acetylphosphate in the cytosol. acetyl-CoA:phosphate acetyltransferase (EC 2.3.1.8), encoded by CP102285_1_2867. KEGG R00230; MetaNetX MNXR103319.
- NAD + L-Malate <=> H+ + NADH + Oxaloacetate in the cytosol. (S)-malate:NAD+ oxidoreductase (EC 1.1.1.37), encoded by CP102285_1_2135. KEGG R00342; MetaNetX MNXR101439.
- NAD + L-Lactate <=> H+ + Pyruvate + NADH in the cytosol. (S)-Lactate:NAD+ oxidoreductase (EC 1.1.1.27), encoded by CP102285_1_1567. KEGG R00703; MetaNetX MNXR101040.
- Pyruvate + CoA => Acetyl-CoA + Formate in the cytosol. Acetyl-CoA:formate C-acetyltransferase (EC 2.3.1.54), encoded by CP102285_1_1490 or CP102285_1_2716. KEGG R00212; MetaNetX MNXR102514.
- L-methylmalonyl-CoA <=> Succinyl-CoA in the cytosol. (R)-Methylmalonyl-CoA CoA-carbonylmutase (EC 5.4.99.2), encoded by CP102285_1_2412 and CP102285_1_2413. KEGG R00833; MetaNetX MNXR101661.
- Succinate + Propionyl-CoA <=> Succinyl-CoA + Propionate in the cytosol. Propanoyl-CoA: succinate CoA-transferase (EC 2.8.3.27), encoded by CP102285_1_2660. MetaNetX MNXR123152.
- ATP + Propionate <=> ADP + Propionyl phosphate in the cytosol. ATP:propanoate phosphotransferase (EC 2.7.2.15, 2.7.2.1), encoded by CP102285_1_2866 or CP102285_1_3835. KEGG R01353; MetaNetX MNXR106946.
- L-Malate <=> H2O + Fumarate in the cytosol. (S)-malate hydro-lyase (fumarate-forming) (EC 4.2.1.2), encoded by CP102285_1_3409. KEGG R01082; MetaNetX MNXR99705.
- Fumarate + Menaquinol 8 => Succinate + Menaquinone 8 in the cytosol. fumarate reductase (EC 1.3.5.1), encoded by CP102285_1_3181.
- Succinate + Ubiquinone-8 => Fumarate + Ubiquinol-8 in the cytosol. fumarate reductase complex (i.e. FRD, involved in anaerobic respiration, repressed in aerobic respiration) (EC 1.3.5.1), encoded by CP102285_1_3181.
- Fumarate + 2-Demethylmenaquinol 8 => Succinate + 2-Demethylmenaquinone 8 in the cytosol. fumarate reductase (EC 1.3.5.1), encoded by CP102285_1_3181.
- Succinate + Ubiquinone-6 => Fumarate + Ubiquinol-6 in the cytosol. Succinic dehydrogenase (EC 1.3.5.1), encoded by CP102285_1_3181.
- Fumarate + Menaquinol6 => Succinate + Menaquinone6 in the cytosol. fumarate reductase (EC 1.3.5.1), encoded by CP102285_1_3181.
- Fumarate [cytosol] + mql7 [extracellular space] <=> Succinate [cytosol] + Menaquinone 7 [extracellular space]. succinate dehydrogenase (menaquinol 7:0 proton) (EC 1.3.5.1), encoded by CP102285_1_3181.
- Fumarate [cytosol] + methymenaquinol 7 [extracellular space] => Succinate [cytosol] + methylmenaquinone 7 [extracellular space]. succinate dehydrogenase (methylmenaquinol 7: 0proton) (EC 1.3.5.1), encoded by CP102285_1_3181.
- L-methylmalonyl-CoA <=> D-methylmalonyl-CoA in the cytosol. Methylmalonyl-CoA epimerase (EC 5.1.99.1), no gene assigned. KEGG R02765; MetaNetX MNXR101657.
- NAD + 3-Mercaptolactate <=> H+ + NADH + Mercaptopyruvate in the cytosol. 3-Mercaptolactate:NAD+ oxidoreductase (EC 1.1.1.27), encoded by CP102285_1_1567. KEGG R03104; MetaNetX MNXR107949.
- NAD + 3-(3,5-Diiodo-4-hydroxyphenyl)lactate <=> H+ + NADH + 3,5-Diiodo-4-hydroxyphenylpyruvate in the cytosol. 3-(3,5-Diiodo-4-hydroxyphenyl)lactate:NAD+ oxidoreductase (EC 1.1.1.37), encoded by CP102285_1_2135. KEGG R03431; MetaNetX MNXR108165.
- CoA + 2-Oxobutyrate => Formate + Propionyl-CoA in the cytosol. propanoyl-CoA:formate C-propanoyltransferase (EC 2.3.1.-, 2.3.1.54), encoded by CP102285_1_2716. KEGG R06987; MetaNetX MNXR102135.
- H+ + L-methylmalonyl-CoA => CO2 + Propionyl-CoA in the cytosol. methylmalonyl-CoA carboxy-lyase (EC 4.1.1.9), encoded by ((CP102285_1_1876 or CP102285_1_3510 or CP102285_1_641) and (CP102285_1_1879 or CP102285_1_3467)) or CP102285_1_3289.

Subsystem: (S)-lactate fermentation to propanoate, acetate and hydrogen